A KEGG organism pathway
Organism: Serratia inhibens (Prokaryotes > Bacteria > Enterobacteria > Serratia)
Derived from the reference map by orthology, which does not show that the pathway is active here.

[Reaction sequence 1]
1. Pyruvate => (S)-2-Acetolactate. (S)-2-Acetolactate + CO2 <=> 2 Pyruvate (R00226, EC 2.2.1.6). Catalysed by acetolactate synthase I/II/III large subunit: ilvB_1 (Q5A_003165), ilvI (Q5A_003235), ilvG_1 (Q5A_008450), budB_1 (Q5A_017425), budB_2 (Q5A_018165), ilvB_2 (Q5A_020965), ilvG_2 (Q5A_024685); acetolactate synthase I/III small subunit: ilvN (Q5A_003160), ilvH (Q5A_003240); acetolactate synthase II small subunit: ilvM (Q5A_024680).
2. (S)-2-Acetolactate <=> 3-Hydroxy-3-methyl-2-oxobutanoic acid (R05071, EC 1.1.1.86). Catalysed by ketol-acid reductoisomerase: ilvC (Q5A_024650).
3. 3-Hydroxy-3-methyl-2-oxobutanoic acid => (R)-2,3-Dihydroxy-3-methylbutanoate. (R)-2,3-Dihydroxy-3-methylbutanoate + NADP+ <=> 3-Hydroxy-3-methyl-2-oxobutanoic acid + NADPH + H+ (R04440, EC 1.1.1.86). Catalysed by ketol-acid reductoisomerase: ilvC.
- Alternative to steps 2-3: (S)-2-Acetolactate => (R)-2,3-Dihydroxy-3-methylbutanoate. (R)-2,3-Dihydroxy-3-methylbutanoate + NADP+ <=> (S)-2-Acetolactate + NADPH + H+ (R04439, EC 1.1.1.86). Catalysed by ketol-acid reductoisomerase: ilvC.
4. (R)-2,3-Dihydroxy-3-methylbutanoate => 3-Methyl-2-oxobutanoic acid. (R)-2,3-Dihydroxy-3-methylbutanoate <=> 3-Methyl-2-oxobutanoic acid + H2O (R04441, EC 4.2.1.9). Catalysed by dihydroxy-acid dehydratase: ilvD (Q5A_024670).
5. 3-Methyl-2-oxobutanoic acid <=> L-Valine. L-Valine + 2-Oxoglutarate <=> 3-Methyl-2-oxobutanoic acid + L-Glutamate (R01214, EC 2.6.1.42). Catalysed by branched-chain amino acid aminotransferase: ilvE (Q5A_024675).
6. New starting compound: 2-Oxobutanoate => (S)-2-Aceto-2-hydroxybutanoate. Pyruvate + 2-Oxobutanoate <=> (S)-2-Aceto-2-hydroxybutanoate + CO2 (R08648, EC 2.2.1.6). Catalysed by acetolactate synthase I/II/III large subunit: ilvB_1, ilvI, ilvG_1, budB_1, budB_2, ilvB_2, ilvG_2; acetolactate synthase I/III small subunit: ilvN, ilvH; acetolactate synthase II small subunit: ilvM.
7. (S)-2-Aceto-2-hydroxybutanoate <=> (R)-3-Hydroxy-3-methyl-2-oxopentanoate (R05069, EC 1.1.1.86). Catalysed by ketol-acid reductoisomerase: ilvC.
8. (R)-3-Hydroxy-3-methyl-2-oxopentanoate => (R)-2,3-Dihydroxy-3-methylpentanoate. (R)-2,3-Dihydroxy-3-methylpentanoate + NADP+ <=> (R)-3-Hydroxy-3-methyl-2-oxopentanoate + NADPH + H+ (R05068, EC 1.1.1.86). Catalysed by ketol-acid reductoisomerase: ilvC.
9. (R)-2,3-Dihydroxy-3-methylpentanoate => (S)-3-Methyl-2-oxopentanoic acid. (R)-2,3-Dihydroxy-3-methylpentanoate <=> (S)-3-Methyl-2-oxopentanoic acid + H2O (R05070, EC 4.2.1.9). Catalysed by dihydroxy-acid dehydratase: ilvD.
10. (S)-3-Methyl-2-oxopentanoic acid <=> L-Isoleucine. L-Isoleucine + 2-Oxoglutarate <=> (S)-3-Methyl-2-oxopentanoic acid + L-Glutamate (R02199, EC 2.6.1.42). Catalysed by branched-chain amino acid aminotransferase: ilvE.

[Reaction sequence 2]
1. L-Aspartate => 4-Phospho-L-aspartate. ATP + L-Aspartate <=> ADP + 4-Phospho-L-aspartate (R00480, EC 2.7.2.4). Catalysed by aspartate kinase: lysC (Q5A_023345); bifunctional aspartokinase / homoserine dehydrogenase 1: thrA (Q5A_002930); bifunctional aspartokinase / homoserine dehydrogenase 2: metL (Q5A_024855).
2. 4-Phospho-L-aspartate => L-Aspartate 4-semialdehyde. L-Aspartate 4-semialdehyde + Orthophosphate + NADP+ <=> 4-Phospho-L-aspartate + NADPH + H+ (R02291, EC 1.2.1.11). Catalysed by aspartate-semialdehyde dehydrogenase: asd_2 (Q5A_024205).
3. L-Aspartate 4-semialdehyde => (2S,4S)-4-Hydroxy-2,3,4,5-tetrahydrodipicolinate. L-Aspartate 4-semialdehyde + Pyruvate <=> (2S,4S)-4-Hydroxy-2,3,4,5-tetrahydrodipicolinate + H2O (R10147, EC 4.3.3.7). Catalysed by 4-hydroxy-tetrahydrodipicolinate synthase: dapA_2 (Q5A_011360), dapA_3 (Q5A_012865), dapA_4 (Q5A_018635), dapA_5 (Q5A_024135).
4. (2S,4S)-4-Hydroxy-2,3,4,5-tetrahydrodipicolinate => 2,3,4,5-Tetrahydrodipicolinate. 2,3,4,5-Tetrahydrodipicolinate + NAD+ + H2O <=> (2S,4S)-4-Hydroxy-2,3,4,5-tetrahydrodipicolinate + NADH + H+ (R04198, EC 1.17.1.8). Catalysed by 4-hydroxy-tetrahydrodipicolinate reductase: dapB (Q5A_003050). Alternatively: 2,3,4,5-Tetrahydrodipicolinate + NADP+ + H2O <=> (2S,4S)-4-Hydroxy-2,3,4,5-tetrahydrodipicolinate + NADPH + H+ (R04199, EC 1.17.1.8). Catalysed by 4-hydroxy-tetrahydrodipicolinate reductase: dapB.
5. 2,3,4,5-Tetrahydrodipicolinate => N-Succinyl-2-L-amino-6-oxoheptanedioate. Succinyl-CoA + 2,3,4,5-Tetrahydrodipicolinate + H2O <=> CoA + N-Succinyl-2-L-amino-6-oxoheptanedioate (R04365, EC 2.3.1.117). Catalysed by 2,3,4,5-tetrahydropyridine-2,6-dicarboxylate N-succinyltransferase: dapD (Q5A_020015).
6. N-Succinyl-2-L-amino-6-oxoheptanedioate => N-Succinyl-LL-2,6-diaminoheptanedioate. N-Succinyl-LL-2,6-diaminoheptanedioate + 2-Oxoglutarate <=> N-Succinyl-2-L-amino-6-oxoheptanedioate + L-Glutamate (R04475, EC 2.6.1.17). Catalysed by acetylornithine/N-succinyldiaminopimelate aminotransferase: argD (Q5A_023850).
7. N-Succinyl-LL-2,6-diaminoheptanedioate => LL-2,6-Diaminoheptanedioate. N-Succinyl-LL-2,6-diaminoheptanedioate + H2O <=> Succinate + LL-2,6-Diaminoheptanedioate (R02734, EC 3.5.1.18). Catalysed by succinyl-diaminopimelate desuccinylase: dapE (Q5A_018580).
8. LL-2,6-Diaminoheptanedioate <=> meso-2,6-Diaminoheptanedioate (R02735, EC 5.1.1.7). Catalysed by diaminopimelate epimerase: dapF_1 (Q5A_000800), dapF_2 (Q5A_006995).
9. meso-2,6-Diaminoheptanedioate => L-Lysine. meso-2,6-Diaminoheptanedioate <=> L-Lysine + CO2 (R00451, EC 4.1.1.20). Catalysed by diaminopimelate decarboxylase: lysA_1 (Q5A_011980), lysA_2 (Q5A_020255).

[Reaction sequence 3 (genes listed for only part of it)]
1. L-Aspartate => 4-Phospho-L-aspartate. Reaction R00480 (lysC, thrA, metL), as in step 1 of reaction sequence 2.
2. 4-Phospho-L-aspartate => L-Aspartate 4-semialdehyde. Reaction R02291 (asd_2), as in step 2 of reaction sequence 2.
3. L-Aspartate 4-semialdehyde => L-Homoserine. L-Homoserine + NAD+ <=> L-Aspartate 4-semialdehyde + NADH + H+ (R01773, EC 1.1.1.3). Catalysed by bifunctional aspartokinase / homoserine dehydrogenase 1: thrA; bifunctional aspartokinase / homoserine dehydrogenase 2: metL. Alternatively: L-Homoserine + NADP+ <=> L-Aspartate 4-semialdehyde + NADPH + H+ (R01775, EC 1.1.1.3). Catalysed by bifunctional aspartokinase / homoserine dehydrogenase 1: thrA; bifunctional aspartokinase / homoserine dehydrogenase 2: metL.
4. L-Homoserine => O-Succinyl-L-homoserine. Succinyl-CoA + L-Homoserine <=> CoA + O-Succinyl-L-homoserine (R01777, EC 2.3.1.46). Catalysed by homoserine O-succinyltransferase/O-acetyltransferase: metA (Q5A_023435).
5. O-Succinyl-L-homoserine => L-Cystathionine. O-Succinyl-L-homoserine + L-Cysteine <=> L-Cystathionine + Succinate (R03260, EC 2.5.1.48). Catalysed by cystathionine gamma-synthase: metB (Q5A_024860).
6. From the product of step 3: L-Homoserine => O-Phospho-L-homoserine. ATP + L-Homoserine <=> ADP + O-Phospho-L-homoserine (R01771, EC 2.7.1.39). Catalysed by homoserine kinase: thrB (Q5A_002935).
7. O-Phospho-L-homoserine => L-Cystathionine. Reaction R13363. No gene is listed for this step.
8. L-Cystathionine => L-Homocysteine. L-Cystathionine + H2O <=> L-Homocysteine + Ammonia + Pyruvate (R01286, EC 4.4.1.13). Catalysed by cysteine-S-conjugate beta-lyase: metC_2 (Q5A_022110); cysteine-S-conjugate beta-lyase: patB_1 (Q5A_011620), patB_2 (Q5A_014610).
9. L-Homocysteine => L-Methionine. 5-Methyltetrahydrofolate + L-Homocysteine <=> Tetrahydrofolate + L-Methionine (R00946, EC 2.1.1.13). Catalysed by 5-methyltetrahydrofolate--homocysteine methyltransferase: metH (Q5A_023390). Alternatively: 5-Methyltetrahydropteroyltri-L-glutamate + L-Homocysteine <=> Tetrahydropteroyltri-L-glutamate + L-Methionine (R04405, EC 2.1.1.14). Catalysed by 5-methyltetrahydropteroyltriglutamate--homocysteine methyltransferase: metE_1 (Q5A_001080), xecA1 (Q5A_016420).

[Reaction sequence 4]
1. 5-Phospho-alpha-D-ribose 1-diphosphate => 1-(5-Phospho-D-ribosyl)-ATP. 1-(5-Phospho-D-ribosyl)-ATP + Diphosphate <=> ATP + 5-Phospho-alpha-D-ribose 1-diphosphate (R01071, EC 2.4.2.17). Catalysed by ATP phosphoribosyltransferase: hisG (Q5A_008040).
2. 1-(5-Phospho-D-ribosyl)-ATP => Phosphoribosyl-AMP. 1-(5-Phospho-D-ribosyl)-ATP + H2O <=> Phosphoribosyl-AMP + Diphosphate (R04035, EC 3.6.1.31). Catalysed by phosphoribosyl-AMP cyclohydrolase / phosphoribosyl-ATP pyrophosphohydrolase: hisI (Q5A_008005).
3. Phosphoribosyl-AMP => 5-(5-Phospho-D-ribosylaminoformimino)-1-(5-phosphoribosyl)-imidazole-4-carboxamide. Phosphoribosyl-AMP + H2O <=> 5-(5-Phospho-D-ribosylaminoformimino)-1-(5-phosphoribosyl)-imidazole-4-carboxamide (R04037, EC 3.5.4.19). Catalysed by phosphoribosyl-AMP cyclohydrolase / phosphoribosyl-ATP pyrophosphohydrolase: hisI.
4. 5-(5-Phospho-D-ribosylaminoformimino)-1-(5-phosphoribosyl)-imidazole-4-carboxamide <=> N-(5'-Phospho-D-1'-ribulosylformimino)-5-amino-1-(5''-phospho-D-ribosyl)-4-imidazolecarboxamide (R04640, EC 5.3.1.16). Catalysed by phosphoribosylformimino-5-aminoimidazole carboxamide ribotide isomerase: hisA (Q5A_008015).
5. N-(5'-Phospho-D-1'-ribulosylformimino)-5-amino-1-(5''-phospho-D-ribosyl)-4-imidazolecarboxamide => D-erythro-1-(Imidazol-4-yl)glycerol 3-phosphate. N-(5'-Phospho-D-1'-ribulosylformimino)-5-amino-1-(5''-phospho-D-ribosyl)-4-imidazolecarboxamide + L-Glutamine <=> D-erythro-1-(Imidazol-4-yl)glycerol 3-phosphate + 1-(5'-Phosphoribosyl)-5-amino-4-imidazolecarboxamide + L-Glutamate (R04558, EC 4.3.2.10). Catalysed by imidazole glycerol-phosphate synthase subunit HisF: hisF (Q5A_008010); imidazole glycerol-phosphate synthase subunit HisH: hisH (Q5A_008020).
6. D-erythro-1-(Imidazol-4-yl)glycerol 3-phosphate => 3-(Imidazol-4-yl)-2-oxopropyl phosphate. D-erythro-1-(Imidazol-4-yl)glycerol 3-phosphate <=> 3-(Imidazol-4-yl)-2-oxopropyl phosphate + H2O (R03457, EC 4.2.1.19). Catalysed by imidazoleglycerol-phosphate dehydratase / histidinol-phosphatase: hisB (Q5A_008025).
7. 3-(Imidazol-4-yl)-2-oxopropyl phosphate => L-Histidinol phosphate. L-Histidinol phosphate + 2-Oxoglutarate <=> 3-(Imidazol-4-yl)-2-oxopropyl phosphate + L-Glutamate (R03243, EC 2.6.1.9). Catalysed by histidinol-phosphate aminotransferase: hisC (Q5A_008030), hisC2 (Q5A_010500).
8. L-Histidinol phosphate => L-Histidinol. L-Histidinol phosphate + H2O <=> L-Histidinol + Orthophosphate (R03013, EC 3.1.3.15). Catalysed by imidazoleglycerol-phosphate dehydratase / histidinol-phosphatase: hisB.
9. L-Histidinol => L-Histidinal. L-Histidinol + NAD+ <=> L-Histidinal + NADH + H+ (R03012, EC 1.1.1.23). Catalysed by histidinol dehydrogenase: hisD_1 (Q5A_008035), hisD_2 (Q5A_010545).
10. L-Histidinal => L-Histidine. L-Histidinal + H2O + NAD+ <=> L-Histidine + NADH + H+ (R01163, EC 1.1.1.23). Catalysed by histidinol dehydrogenase: hisD_1, hisD_2.

[Reaction sequence 5]
1. Phosphoenolpyruvate + D-Erythrose 4-phosphate => 2-Dehydro-3-deoxy-D-arabino-heptonate 7-phosphate. Phosphoenolpyruvate + D-Erythrose 4-phosphate + H2O <=> 2-Dehydro-3-deoxy-D-arabino-heptonate 7-phosphate + Orthophosphate (R01826, EC 2.5.1.54). Catalysed by 3-deoxy-7-phosphoheptulonate synthase: aroF (Q5A_003895), aroG (Q5A_006495), aroH (Q5A_011070).
2. 2-Dehydro-3-deoxy-D-arabino-heptonate 7-phosphate => 3-Dehydroquinate. 2-Dehydro-3-deoxy-D-arabino-heptonate 7-phosphate <=> 3-Dehydroquinate + Orthophosphate (R03083, EC 4.2.3.4). Catalysed by 3-dehydroquinate synthase: aroB (Q5A_023970).
3. 3-Dehydroquinate => 3-Dehydroshikimate. 3-Dehydroquinate <=> 3-Dehydroshikimate + H2O (R03084, EC 4.2.1.10). Catalysed by 3-dehydroquinate dehydratase II: aroQ (Q5A_023025).
4. 3-Dehydroshikimate => Shikimate. Shikimate + NADP+ <=> 3-Dehydroshikimate + NADPH + H+ (R02413, EC 1.1.1.25). Catalysed by shikimate dehydrogenase: Q5A_022085, aroE_2 (Q5A_023480).
5. Shikimate => Shikimate 3-phosphate. ATP + Shikimate <=> ADP + Shikimate 3-phosphate (R02412, EC 2.7.1.71). Catalysed by shikimate kinase: aroL (Q5A_004635), aroK_2 (Q5A_023975).
6. Shikimate 3-phosphate => 5-O-(1-Carboxyvinyl)-3-phosphoshikimate. Phosphoenolpyruvate + Shikimate 3-phosphate <=> Orthophosphate + 5-O-(1-Carboxyvinyl)-3-phosphoshikimate (R03460, EC 2.5.1.19). Catalysed by 3-phosphoshikimate 1-carboxyvinyltransferase: aroA (Q5A_008480).
7. 5-O-(1-Carboxyvinyl)-3-phosphoshikimate => Chorismate. 5-O-(1-Carboxyvinyl)-3-phosphoshikimate <=> Chorismate + Orthophosphate (R01714, EC 4.2.3.5). Catalysed by chorismate synthase: aroC (Q5A_017800).

[Reaction sequence 6]
1. Chorismate => Anthranilate. Chorismate + Ammonia <=> Anthranilate + Pyruvate + H2O (R00985, EC 4.1.3.27). Catalysed by anthranilate synthase component I: trpE (Q5A_013945); anthranilate synthase component II: trpG (Q5A_013950). Alternatively: Chorismate + L-Glutamine <=> Anthranilate + Pyruvate + L-Glutamate (R00986, EC 4.1.3.27). Catalysed by anthranilate synthase component I: trpE; anthranilate synthase component II: trpG.
2. Anthranilate => N-(5-Phospho-D-ribosyl)anthranilate. N-(5-Phospho-D-ribosyl)anthranilate + Diphosphate <=> Anthranilate + 5-Phospho-alpha-D-ribose 1-diphosphate (R01073, EC 2.4.2.18). Catalysed by anthranilate phosphoribosyltransferase: trpGD (Q5A_013955).
3. N-(5-Phospho-D-ribosyl)anthranilate <=> 1-(2-Carboxyphenylamino)-1-deoxy-D-ribulose 5-phosphate (R03509, EC 5.3.1.24). Catalysed by indole-3-glycerol phosphate synthase / phosphoribosylanthranilate isomerase: trpC (Q5A_013960).
4. 1-(2-Carboxyphenylamino)-1-deoxy-D-ribulose 5-phosphate => Indoleglycerol phosphate. 1-(2-Carboxyphenylamino)-1-deoxy-D-ribulose 5-phosphate <=> Indoleglycerol phosphate + CO2 + H2O (R03508, EC 4.1.1.48). Catalysed by indole-3-glycerol phosphate synthase / phosphoribosylanthranilate isomerase: trpC.
5. Indoleglycerol phosphate => L-Tryptophan. L-Serine + Indoleglycerol phosphate <=> L-Tryptophan + D-Glyceraldehyde 3-phosphate + H2O (R02722, EC 4.2.1.20). Catalysed by tryptophan synthase alpha chain: trpA (Q5A_013970); tryptophan synthase beta chain: trpB (Q5A_013965).

[Reaction sequence 7]
1. Glycerone phosphate <=> D-Glyceraldehyde 3-phosphate. D-Glyceraldehyde 3-phosphate <=> Glycerone phosphate (R01015, EC 5.3.1.1). Catalysed by triosephosphate isomerase (TIM): tpiA (Q5A_024955).
2. D-Glyceraldehyde 3-phosphate <=> 3-Phospho-D-glyceroyl phosphate. D-Glyceraldehyde 3-phosphate + Orthophosphate + NAD+ <=> 3-Phospho-D-glyceroyl phosphate + NADH + H+ (R01061, EC 1.2.1.12). Catalysed by glyceraldehyde 3-phosphate dehydrogenase (phosphorylating): gapA (Q5A_014235), gap1 (Q5A_016300).
3. 3-Phospho-D-glyceroyl phosphate <=> 3-Phospho-D-glycerate. ATP + 3-Phospho-D-glycerate <=> ADP + 3-Phospho-D-glyceroyl phosphate (R01512, EC 2.7.2.3). Catalysed by phosphoglycerate kinase: pgk (Q5A_020930).
4. 3-Phospho-D-glycerate <=> 2-Phospho-D-glycerate. 2-Phospho-D-glycerate <=> 3-Phospho-D-glycerate (R01518, EC 5.4.2.11, 5.4.2.12). Catalysed by 2,3-bisphosphoglycerate-dependent phosphoglycerate mutase: gpmA (Q5A_006500); 2,3-bisphosphoglycerate-independent phosphoglycerate mutase: gpmI (Q5A_025035); 2,3-bisphosphoglycerate-dependent phosphoglycerate mutase: pspA_1 (Q5A_002905).
5. 2-Phospho-D-glycerate <=> Phosphoenolpyruvate. 2-Phospho-D-glycerate <=> Phosphoenolpyruvate + H2O (R00658, EC 4.2.1.11). Catalysed by enolase 1/2/3: eno (Q5A_003510).
6. Phosphoenolpyruvate => Pyruvate. ATP + Pyruvate <=> ADP + Phosphoenolpyruvate (R00200, EC 2.7.1.40). Catalysed by pyruvate kinase: pykF (Q5A_011145), pykA (Q5A_014465).

[Reaction sequence 8]
1. L-Glutamate => N-Acetyl-L-glutamate. Acetyl-CoA + L-Glutamate <=> CoA + N-Acetyl-L-glutamate (R00259, EC 2.3.1.1). Catalysed by amino-acid N-acetyltransferase: argA_1 (Q5A_020125).
2. N-Acetyl-L-glutamate => N-Acetyl-L-glutamate 5-phosphate. ATP + N-Acetyl-L-glutamate <=> ADP + N-Acetyl-L-glutamate 5-phosphate (R02649, EC 2.7.2.8). Catalysed by acetylglutamate kinase: argB (Q5A_024820).
3. N-Acetyl-L-glutamate 5-phosphate => N-Acetyl-L-glutamate 5-semialdehyde. N-Acetyl-L-glutamate 5-semialdehyde + Orthophosphate + NADP+ <=> N-Acetyl-L-glutamate 5-phosphate + NADPH + H+ (R03443, EC 1.2.1.38). Catalysed by N-acetyl-gamma-glutamyl-phosphate reductase: argC (Q5A_024825).
4. N-Acetyl-L-glutamate 5-semialdehyde => N-Acetylornithine. N-Acetylornithine + 2-Oxoglutarate <=> N-Acetyl-L-glutamate 5-semialdehyde + L-Glutamate (R02283, EC 2.6.1.11). Catalysed by acetylornithine/N-succinyldiaminopimelate aminotransferase: argD.
5. N-Acetylornithine => L-Ornithine. N-Acetylornithine + H2O <=> Acetate + L-Ornithine (R00669, EC 3.5.1.16). Catalysed by acetylornithine deacetylase: argE (Q5A_024830).

[Reaction sequence 9]
1. D-Fructose 6-phosphate + D-Glyceraldehyde 3-phosphate <=> D-Erythrose 4-phosphate + D-Xylulose 5-phosphate (R01067, EC 2.2.1.1). Catalysed by transketolase: tktA_1 (Q5A_018400), tktA_2 (Q5A_020955).
2. D-Erythrose 4-phosphate + D-Fructose 6-phosphate <=> Sedoheptulose 7-phosphate + D-Glyceraldehyde 3-phosphate. Sedoheptulose 7-phosphate + D-Glyceraldehyde 3-phosphate <=> D-Erythrose 4-phosphate + D-Fructose 6-phosphate (R08575, EC 2.2.1.2). Catalysed by transaldolase: talB (Q5A_002955), tal (Q5A_018395).
3. Sedoheptulose 7-phosphate + D-Glyceraldehyde 3-phosphate <=> D-Ribose 5-phosphate + D-Xylulose 5-phosphate (R01641, EC 2.2.1.1). Catalysed by transketolase: tktA_1, tktA_2.
4. D-Xylulose 5-phosphate <=> D-Ribulose 5-phosphate. D-Ribulose 5-phosphate <=> D-Xylulose 5-phosphate (R01529, EC 5.1.3.1). Catalysed by ribulose-phosphate 3-epimerase: rpe (Q5A_023955).
5. D-Ribulose 5-phosphate <=> D-Ribose 5-phosphate. D-Ribose 5-phosphate <=> D-Ribulose 5-phosphate (R01056, EC 5.3.1.6). Catalysed by ribose 5-phosphate isomerase A: rpiA (Q5A_020835).

[Reaction sequence 10]
1. 3-Phospho-D-glycerate <=> 3-Phosphonooxypyruvate. 3-Phospho-D-glycerate + NAD+ <=> 3-Phosphonooxypyruvate + NADH + H+ (R01513, EC 1.1.1.95). Catalysed by D-3-phosphoglycerate dehydrogenase / 2-oxoglutarate reductase: yoaD (Q5A_013120), serA (Q5A_020830).
2. 3-Phosphonooxypyruvate <=> O-Phospho-L-serine. O-Phospho-L-serine + 2-Oxoglutarate <=> 3-Phosphonooxypyruvate + L-Glutamate (R04173, EC 2.6.1.52). Catalysed by phosphoserine aminotransferase: serC (Q5A_008475).
3. O-Phospho-L-serine => L-Serine. O-Phospho-L-serine + H2O <=> L-Serine + Orthophosphate (R00582, EC 3.1.3.3). Catalysed by phosphoserine phosphatase: serB_1 (Q5A_002845).

[Reaction sequence 11]
1. Chorismate <=> Prephenate (R01715, EC 5.4.99.5). Catalysed by chorismate mutase: pheA2 (Q5A_010445); chorismate mutase / prephenate dehydratase: pheA (Q5A_003905); chorismate mutase / prephenate dehydrogenase: tyrA (Q5A_003900).
2. Prephenate => Phenylpyruvate. Prephenate <=> Phenylpyruvate + H2O + CO2 (R01373, EC 4.2.1.51, 4.2.1.91). Catalysed by cyclohexadienyl dehydratase: pheC_2 (Q5A_023205); chorismate mutase / prephenate dehydratase: pheA.
3. Phenylpyruvate => L-Phenylalanine. L-Phenylalanine + 2-Oxoglutarate <=> Phenylpyruvate + L-Glutamate (R00694, EC 2.6.1.1, 2.6.1.57, 2.6.1.9). Catalysed by aspartate aminotransferase: aspC (Q5A_008590); histidinol-phosphate aminotransferase: hisC, hisC2; aromatic-amino-acid transaminase: tyrB (Q5A_023185).

[Reaction sequence 12]
1. Chorismate => Prephenate. Reaction R01715 (pheA2, pheA, tyrA), as in step 1 of reaction sequence 11.
2. Prephenate => 3-(4-Hydroxyphenyl)pyruvate. Prephenate + NAD+ <=> 3-(4-Hydroxyphenyl)pyruvate + CO2 + NADH + H+ (R01728, EC 1.3.1.12). Catalysed by chorismate mutase / prephenate dehydrogenase: tyrA.
3. 3-(4-Hydroxyphenyl)pyruvate => L-Tyrosine. L-Tyrosine + 2-Oxoglutarate <=> 3-(4-Hydroxyphenyl)pyruvate + L-Glutamate (R00734, EC 2.6.1.1, 2.6.1.57, 2.6.1.9). Catalysed by aspartate aminotransferase: aspC; histidinol-phosphate aminotransferase: hisC, hisC2; aromatic-amino-acid transaminase: tyrB.

[Reaction sequence 13]
1. Oxaloacetate + Acetyl-CoA => Citrate. Citrate + CoA <=> Acetyl-CoA + H2O + Oxaloacetate (R00351, EC 2.3.3.1). Catalysed by citrate synthase: gltA_1 (Q5A_006340).
2. Citrate => Isocitrate. Citrate <=> cis-Aconitate + H2O (R01325, EC 4.2.1.3). Catalysed by aconitate hydratase: acnA (Q5A_013875); aconitate hydratase 2 / 2-methylisocitrate dehydratase: acnB (Q5A_021210). Then: Isocitrate <=> cis-Aconitate + H2O (R01900, EC 4.2.1.3). Catalysed by aconitate hydratase: acnA; aconitate hydratase 2 / 2-methylisocitrate dehydratase: acnB. Alternatively: Citrate <=> Isocitrate (R01324, EC 4.2.1.3). Catalysed by aconitate hydratase: acnA; aconitate hydratase 2 / 2-methylisocitrate dehydratase: acnB.
3. Isocitrate => 2-Oxoglutarate. Isocitrate + NADP+ <=> Oxalosuccinate + NADPH + H+ (R01899, EC 1.1.1.42). Catalysed by isocitrate dehydrogenase: icd_1 (Q5A_010160). Then: Oxalosuccinate <=> 2-Oxoglutarate + CO2 (R00268, EC 1.1.1.42). Catalysed by isocitrate dehydrogenase: icd_1. Alternatively: Isocitrate + NADP+ <=> 2-Oxoglutarate + CO2 + NADPH + H+ (R00267, EC 1.1.1.42). Catalysed by isocitrate dehydrogenase: icd_1.

[Reaction sequence 14]
1. L-Glutamate => L-Glutamyl 5-phosphate. ATP + L-Glutamate <=> ADP + L-Glutamyl 5-phosphate (R00239, EC 2.7.2.11). Catalysed by glutamate 5-kinase: proB (Q5A_004375).
2. L-Glutamyl 5-phosphate => L-Glutamate 5-semialdehyde. L-Glutamate 5-semialdehyde + Orthophosphate + NADP+ <=> L-Glutamyl 5-phosphate + NADPH + H+ (R03313, EC 1.2.1.41). Catalysed by glutamate-5-semialdehyde dehydrogenase: proA (Q5A_004380).
3. L-Glutamate 5-semialdehyde => (S)-1-Pyrroline-5-carboxylate. L-Glutamate 5-semialdehyde <=> (S)-1-Pyrroline-5-carboxylate + H2O (R03314). Non-enzymatic.
4. (S)-1-Pyrroline-5-carboxylate => L-Proline. L-Proline + NADP+ <=> (S)-1-Pyrroline-5-carboxylate + NADPH + H+ (R01251, EC 1.5.1.2). Catalysed by pyrroline-5-carboxylate reductase: proC_1 (Q5A_016885), proC_2 (Q5A_021315).

[Reaction sequence 15]
1. Carbamoyl phosphate + L-Ornithine => L-Citrulline. Carbamoyl phosphate + L-Ornithine <=> Orthophosphate + L-Citrulline (R01398, EC 2.1.3.3). Catalysed by ornithine carbamoyltransferase: argI (Q5A_002320).
2. L-Citrulline + L-Aspartate => N-(L-Arginino)succinate. ATP + L-Citrulline + L-Aspartate <=> AMP + Diphosphate + N-(L-Arginino)succinate (R01954, EC 6.3.4.5). Catalysed by argininosuccinate synthase: argG (Q5A_024815).
3. N-(L-Arginino)succinate => L-Arginine + Fumarate. N-(L-Arginino)succinate <=> Fumarate + L-Arginine (R01086, EC 4.3.2.1). Catalysed by argininosuccinate lyase: argH (Q5A_024810).

[Reaction sequence 16]
1. L-Serine => O-Acetyl-L-serine. L-Serine + Acetyl-CoA <=> O-Acetyl-L-serine + CoA (R00586, EC 2.3.1.30). Catalysed by serine O-acetyltransferase: cysE_1 (Q5A_012950), cysE_2 (Q5A_025010).
2. O-Acetyl-L-serine + Hydrogen sulfide => L-Cysteine. O-Acetyl-L-serine + Hydrogen sulfide <=> L-Cysteine + Acetate (R00897, EC 2.5.1.47). Catalysed by cysteine synthase: sbnA_1 (Q5A_005020), cysK (Q5A_018230).

[Reaction sequence 17]
1. L-Serine + L-Homocysteine => L-Cystathionine. L-Serine + L-Homocysteine <=> L-Cystathionine + H2O (R01290, EC 4.2.1.22). Catalysed by cystathionine beta-synthase: cbs (Q5A_008100), cysM_1 (Q5A_011975).
2. L-Cystathionine => L-Cysteine. L-Cystathionine + H2O <=> L-Cysteine + Ammonia + 2-Oxobutanoate (R01001, EC 4.4.1.1). Catalysed by cystathionine gamma-lyase: metC_1 (Q5A_008095).

[Reaction sequence 18 (genes listed for only part of it)]
1. L-Methionine => S-Adenosyl-L-methionine. Orthophosphate + Diphosphate + S-Adenosyl-L-methionine <=> ATP + L-Methionine + H2O (R00177, EC 2.5.1.6). Catalysed by S-adenosylmethionine synthetase: metK (Q5A_021055).
2. S-Adenosyl-L-methionine => S-Adenosyl-L-homocysteine. Reaction R10404. No gene is listed for this step.
3. S-Adenosyl-L-homocysteine => S-Ribosyl-L-homocysteine. S-Adenosyl-L-homocysteine + H2O <=> S-Ribosyl-L-homocysteine + Adenine (R00194, EC 3.2.2.9). Catalysed by adenosylhomocysteine nucleosidase: mtnN_1 (Q5A_003425), mtnN_2 (Q5A_008145).
4. S-Ribosyl-L-homocysteine => L-Homocysteine. S-Ribosyl-L-homocysteine <=> (S)-4,5-Dihydroxypentane-2,3-dione + L-Homocysteine (R01291, EC 4.4.1.21). Catalysed by S-ribosylhomocysteine lyase: luxS (Q5A_003745).
5. L-Homocysteine => L-Cystathionine. Reaction R10305. No gene is listed for this step.
6. L-Cystathionine => L-Cysteine. Reaction R01001 (metC_1), as in step 2 of reaction sequence 17.

[Reaction sequence 19 (genes listed for only part of it)]
1. Pyruvate => (R)-2-Methylmalate. Reaction R07399. No gene is listed for this step.
2. (R)-2-Methylmalate => 2-Methylmaleate. (R)-2-Methylmalate <=> 2-Methylmaleate + H2O (R03896, EC 4.2.1.35). Catalysed by 3-isopropylmalate/(R)-2-methylmalate dehydratase large subunit: leuC1 (Q5A_003210); 3-isopropylmalate/(R)-2-methylmalate dehydratase small subunit: leuD1 (Q5A_003205).
3. 2-Methylmaleate => D-erythro-3-Methylmalate. 2-Methylmaleate + H2O <=> D-erythro-3-Methylmalate (R03898, EC 4.2.1.35). Catalysed by 3-isopropylmalate/(R)-2-methylmalate dehydratase large subunit: leuC1; 3-isopropylmalate/(R)-2-methylmalate dehydratase small subunit: leuD1.
4. D-erythro-3-Methylmalate => 2-Oxobutanoate. 2-Oxobutanoate + CO2 + NADH + H+ <=> D-erythro-3-Methylmalate + NAD+ (R00994, EC 1.1.1.85). Catalysed by 3-isopropylmalate dehydrogenase: leuB (Q5A_003215).

[Reaction sequence 20 (genes listed for only part of it)]
1. D-Ribulose 5-phosphate + Formaldehyde <=> D-arabino-Hex-3-ulose 6-phosphate. Reaction R05338. No gene is listed for this step.
2. D-arabino-Hex-3-ulose 6-phosphate <=> D-Fructose 6-phosphate. Reaction R05339. No gene is listed for this step.
3. D-Fructose 6-phosphate <=> D-Fructose 1,6-bisphosphate. ATP + D-Fructose 6-phosphate <=> ADP + D-Fructose 1,6-bisphosphate (R00756, EC 2.7.1.11). Catalysed by 6-phosphofructokinase 1: pfkA_1 (Q5A_011600), pfkA_2 (Q5A_024970).
4. D-Fructose 1,6-bisphosphate <=> D-Glyceraldehyde 3-phosphate. D-Fructose 1,6-bisphosphate <=> Glycerone phosphate + D-Glyceraldehyde 3-phosphate (R01068, EC 4.1.2.13). Catalysed by fructose-bisphosphate aldolase, class II: fbaA_1 (Q5A_004705), fbaA_2 (Q5A_011585), fbaA_3 (Q5A_020925); fructose-bisphosphate aldolase, class I: fbaB (Q5A_018905).

[Further reactions]
- N-Acetyl-L-citrulline => L-Citrulline. N-Acetyl-L-citrulline + H2O <=> Acetate + L-Citrulline (R09107, EC 3.5.1.16). Catalysed by acetylornithine deacetylase: argE.
- L-Threonine => 2-Oxobutanoate. L-Threonine <=> 2-Oxobutanoate + Ammonia (R00996, EC 4.3.1.19). Catalysed by threonine dehydratase: tdcB_1 (Q5A_000035), psdht (Q5A_008155), ilvA (Q5A_024665).
- O-Phospho-L-homoserine => L-Threonine. O-Phospho-L-homoserine + H2O <=> L-Threonine + Orthophosphate (R01466, EC 4.2.3.1). Catalysed by threonine synthase: thrC (Q5A_002940).
- Prephenate => L-Arogenate. Oxaloacetate + L-Arogenate <=> L-Aspartate + Prephenate (R01731, EC 2.6.1.57). Catalysed by aromatic-amino-acid transaminase: tyrB.
- L-Arogenate => L-Phenylalanine. L-Arogenate <=> L-Phenylalanine + H2O + CO2 (R00691, EC 4.2.1.51, 4.2.1.91). Catalysed by cyclohexadienyl dehydratase: pheC_2; chorismate mutase / prephenate dehydratase: pheA.
- D-Ribose 5-phosphate => 5-Phospho-alpha-D-ribose 1-diphosphate. ATP + D-Ribose 5-phosphate <=> AMP + 5-Phospho-alpha-D-ribose 1-diphosphate (R01049, EC 2.7.6.1). Catalysed by ribose-phosphate pyrophosphokinase: prs (Q5A_009965).
- L-Aspartate 4-semialdehyde => L-2,4-Diaminobutanoate. L-Glutamate + L-Aspartate 4-semialdehyde <=> 2-Oxoglutarate + L-2,4-Diaminobutanoate (R06977, EC 2.6.1.76). Catalysed by diaminobutyrate-2-oxoglutarate transaminase: dat (Q5A_012650).
- 3-Methyl-2-oxobutanoic acid => alpha-Isopropylmalate. alpha-Isopropylmalate + CoA <=> Acetyl-CoA + 3-Methyl-2-oxobutanoic acid + H2O (R01213, EC 2.3.3.13). Catalysed by 2-isopropylmalate synthase: leuA_1 (Q5A_003220), leuA_2 (Q5A_009290).
- alpha-Isopropylmalate => (2R,3S)-3-Isopropylmalate. (2R,3S)-3-Isopropylmalate <=> alpha-Isopropylmalate (R10170, EC 4.2.1.33). Catalysed by 3-isopropylmalate/(R)-2-methylmalate dehydratase large subunit: leuC1; 3-isopropylmalate/(R)-2-methylmalate dehydratase small subunit: leuD1.
- (2R,3S)-3-Isopropylmalate => 4-Methyl-2-oxopentanoate. (2R,3S)-3-Isopropylmalate + NAD+ <=> 4-Methyl-2-oxopentanoate + CO2 + NADH + H+ (R10052, EC 1.1.1.85). Catalysed by 3-isopropylmalate dehydrogenase: leuB.
- L-Aspartate <=> Oxaloacetate. L-Aspartate + 2-Oxoglutarate <=> Oxaloacetate + L-Glutamate (R00355, EC 2.6.1.1). Catalysed by aspartate aminotransferase: aspC.
- L-Aspartate => L-Asparagine. ATP + L-Aspartate + Ammonia <=> AMP + Diphosphate + L-Asparagine (R00483, EC 6.3.1.1). Catalysed by aspartate--ammonia ligase: asnA (Q5A_025430).
- L-Aspartate => L-Asparagine. ATP + L-Aspartate + L-Glutamine + H2O <=> AMP + Diphosphate + L-Asparagine + L-Glutamate (R00578, EC 6.3.5.4). Catalysed by asparagine synthase (glutamine-hydrolysing): asnB_1 (Q5A_006130).
- L-Glutamate => L-Glutamine. ATP + L-Glutamate + Ammonia <=> ADP + Orthophosphate + L-Glutamine (R00253, EC 6.3.1.2). Catalysed by glutamine synthetase: glnA (Q5A_025290).
- L-Glutamine => L-Glutamate. 2 L-Glutamate + NADP+ <=> L-Glutamine + 2-Oxoglutarate + NADPH + H+ (R00114, EC 1.4.1.13). Catalysed by glutamate synthase (NADPH) large chain: gltB (Q5A_022640); glutamate synthase (NADPH) small chain: gltD (Q5A_022645).
- L-Threonine <=> Glycine. L-Threonine <=> Glycine + Acetaldehyde (R00751, EC 4.1.2.48). Catalysed by threonine aldolase: ltaE (Q5A_008285).
- Glycine <=> L-Serine. 5,10-Methylenetetrahydrofolate + Glycine + H2O <=> Tetrahydrofolate + L-Serine (R00945, EC 2.1.2.1). Catalysed by glycine hydroxymethyltransferase: glyA (Q5A_019220).
- L-Serine => Pyruvate. L-Serine <=> Pyruvate + Ammonia (R00220, EC 4.3.1.17, 4.3.1.19). Catalysed by L-serine dehydratase: sdaB (Q5A_008110), sdaA (Q5A_014720); threonine dehydratase: tdcB_1, psdht, ilvA.
- 2-Oxoglutarate <=> L-Glutamate. L-Alanine + 2-Oxoglutarate <=> Pyruvate + L-Glutamate (R00258, EC 2.6.1.2). Catalysed by alanine-synthesizing transaminase: alaA (Q5A_017515).
- (S)-1-Pyrroline-5-carboxylate => L-Proline. L-Proline + NAD+ <=> (S)-1-Pyrroline-5-carboxylate + NADH + H+ (R01248, EC 1.5.1.2). Catalysed by pyrroline-5-carboxylate reductase: proC_1, proC_2.
- O-Phospho-L-serine => L-Cysteine. O-Phospho-L-serine + Hydrogen sulfide <=> L-Cysteine + Orthophosphate (R07274, EC 2.5.1.47). Catalysed by cysteine synthase: sbnA_1, cysK.
- O-Acetyl-L-serine => S-Sulfo-L-cysteine. O-Acetyl-L-serine + Thiosulfate <=> S-Sulfo-L-cysteine + Acetate (R03132, EC 2.5.1.144). Catalysed by S-sulfo-L-cysteine synthase (O-acetyl-L-serine-dependent): cysM_2 (Q5A_018270).
- L-Histidinol => L-Histidine. L-Histidinol + 2 NAD+ + H2O <=> L-Histidine + 2 NADH + 2 H+ (R01158, EC 1.1.1.23). Catalysed by histidinol dehydrogenase: hisD_1, hisD_2.
- L-Leucine <=> 4-Methyl-2-oxopentanoate. L-Leucine + 2-Oxoglutarate <=> 4-Methyl-2-oxopentanoate + L-Glutamate (R01090, EC 2.6.1.42). Catalysed by branched-chain amino acid aminotransferase: ilvE.

This pathway is Biosynthesis of amino acids - Serratia inhibens.
KEGG pathway sply01230
Class: Pathway map

[Modules complete in this genome]
- Valine/isoleucine biosynthesis, pyruvate => valine / 2-oxobutanoate => isoleucine (M00019)
- Serine biosynthesis, glycerate-3P => serine (M00020)
- Cysteine biosynthesis, serine => cysteine (M00021)
- Shikimate pathway, phosphoenolpyruvate + erythrose-4P => chorismate (M00022)
- Tryptophan biosynthesis, chorismate => tryptophan (M00023)
- Phenylalanine biosynthesis, chorismate => phenylpyruvate => phenylalanine (M00024)
- Tyrosine biosynthesis, chorismate => HPP => tyrosine (M00025)
- Histidine biosynthesis, PRPP => histidine (M00026)
- Ornithine biosynthesis, glutamate => ornithine (M00028)
- Cysteine biosynthesis, homocysteine + serine => cysteine (M00338)
- Citrate cycle, first carbon oxidation, oxaloacetate => 2-oxoglutarate (M00010)
- Glycolysis, core module involving three-carbon compounds (M00002)
- PRPP biosynthesis, ribose-5P => PRPP (M00005)
- Pentose phosphate pathway, non-oxidative phase, fructose-6P => ribose-5P (M00007)
- Proline biosynthesis, glutamate => proline (M00015)
- Lysine biosynthesis, succinyl-DAP pathway, aspartate => lysine (M00016)
- Methionine biosynthesis, aspartate => homoserine => methionine (M00017)
- Threonine biosynthesis, aspartate => homoserine => threonine (M00018)
- Isoleucine biosynthesis, threonine => 2-oxobutanoate => isoleucine (M00570)
- Leucine biosynthesis, 2-oxoisovalerate => 2-oxoisocaproate (M00432)
- Arginine biosynthesis, ornithine => arginine (M00844)
